Organism: Caenorhabditis elegans
Category: Metabolic

## Description
A triglyceride (TG, triacylglycerol, TAG, or triacylglyceride) is an ester derived from glycerol and three fatty acids. Triglycerides are the main constituents of body fat in humans and other animals, as well as vegetable fat (Wikipedia). De novo biosynthesis of triglycerides is also known as the phosphatidic acid pathway. All membrane-localized enzymes are coloured dark green in the image. First, dihydroxyacetone phosphate (or glycerone phosphate) from glycolysis is used by the cytoplasmic enzyme glycerol-3-phosphate dehydrogenase [NAD(+)] to synthesize sn-glycerol 3-phosphate. Second, the mitochondrial outer membrane enzyme glycerol-3-phosphate acyltransferase esterifies an acyl-group to the sn-1 position of sn-glycerol 3-phosphate to form 1-acyl-sn-glycerol 3-phosphate (lysophosphatidic acid or LPA). The next three steps are localized to the endoplasmic reticulum membrane. The enzyme 1-acyl-sn-glycerol-3-phosphate acyltransferase converts LPA into phosphatidic acid (1,2-diacyl-sn-glycerol 3-phosphate) by esterifying an acyl-group to the sn-2 position of the glycerol backbone. Next, phosphatidate phosphatase catalyzes the conversion of phosphatidic acid into diacylglycerol. Last, the enzyme diacylglycerol O-acyltransferase synthesizes triacylglycerol from diacylglycerol and a fatty acyl-CoA.

## Steps
1. NADH + Dihydroxyacetone phosphate + Hydrogen Ion => NAD + Glycerol 3-phosphate; catalyst: Glycerol-3-phosphate dehydrogenase [NAD(+)], cytoplasmic (gpdh-2)
2. Stearoyl-CoA + Glycerol 3-phosphate => Coenzyme A + LPA(18:0/0:0); catalyst: Probable glycerol-3-phosphate acyltransferase, mitochondrial (acl-6)
3. Transport: LPA(18:0/0:0) [Mitochondrial Outer Membrane] => LPA(18:0/0:0) [Endoplasmic Reticulum Membrane]
4. LPA(18:0/0:0) + cis-Vaccenoyl-CoA => Coenzyme A + PA(18:0/18:1(11Z)); catalyst: Putative 1-acyl-sn-glycerol-3-phosphate acyltransferase acl-1 (acl-1)
5. Water + PA(18:0/18:1(11Z)) => DG(18:0/18:1(11Z)/0:0) + Phosphate; catalyst: LiPIN (Mammalian lipodystrophy associated) homolog (lpin-1)
6. DG(18:0/18:1(11Z)/0:0) + Dihomo-gamma-Linolenoyl-CoA => TG(18:0/18:1(11Z)/20:3(8Z,11Z,14Z)) + Coenzyme A; catalyst: O-acyltransferase (mboa-2)

## Linked pathways
Glycolysis via Dihydroxyacetone phosphate

## Proteins
Probable glycerol-3-phosphate dehydrogenase 2 (gpdh-2, P34517); O-acyltransferase (mboa-2, Q9NCE1); LiPIN (Mammalian lipodystrophy associated) homolog (lpin-1, Q9XXT5); Putative 1-acyl-sn-glycerol-3-phosphate acyltransferase acl-1 (acl-1, Q93841); Probable glycerol-3-phosphate acyltransferase, mitochondrial (acl-6, Q22949)

## Metabolites
Coenzyme A; DG(18:0/18:1(11Z)/0:0); Dihomo-gamma-Linolenoyl-CoA; Dihydroxyacetone phosphate; Glycerol 3-phosphate; Hydrogen Ion; LPA(18:0/0:0); NAD; NADH; PA(18:0/18:1(11Z)); Phosphate; Stearoyl-CoA; TG(18:0/18:1(11Z)/20:3(8Z,11Z,14Z)); Water; cis-Vaccenoyl-CoA

Pathway: De Novo Triacylglycerol Biosynthesis TG(18:0/18:1(11Z)/20:3(8Z,11Z,14Z)) (SMP0086069, PW087088)